166501.0 (lanl/friendlyNets): Streptomycin biosynthesis
Organism: Thermobaculum terrenum
5 reactions and 10 genes.
The model file names no subsystems; reactions are grouped by the subsystem or pathway that their identifiers have in BiGG, VMH, KEGG or MetaCyc, so a group may be only a fragment of its pathway.

1. dTTP:alpha-D-glucose-1-phosphate thymidylyltransferase (rxn01675_c0), EC 2.7.7.24
   Glucose-1-phosphate + TTP → PPi + dTDPglucose  (cytosol)
   Genes: ACZ42212.1

2. dTDPglucose 4,6-hydro-lyase (rxn01997_c0), EC 4.2.1.46
   dTDPglucose → dTDP-4-oxo-6-deoxy-D-glucose + H2O  (cytosol)
   Genes: ACZ42080.1

3. 1D-myo-inositol-3-phosphate lyase (isomerizing) (rxn05072_c0), EC 5.5.1.4
   D-glucose-6-phosphate ⇌ Inositol 3-phosphate  (cytosol)
   Genes: ACZ41316.1

4. 1D-myo-Inositol 3-phosphate phosphohydrolase (rxn00883_c0), EC 3.1.3.25
   Inositol 3-phosphate + H2O → Phosphate + L-Inositol  (cytosol)
   Genes: ACZ41521.1

5. myo-Inositol:NAD+ 2-oxidoreductase (rxn00879_c0), EC 1.1.1.18
   NAD + L-Inositol ⇌ 2-Inosose + NADH + H+  (cytosol)
   Genes: ACZ42429.1 or ACZ42822.1 or ACZ42814.1 or ACZ41459.1 or ACZ42432.1 or ACZ41569.1

Genes: ACZ42080.1, ACZ42429.1, ACZ42822.1, ACZ42814.1, ACZ41459.1, ACZ42432.1, ACZ41569.1, ACZ42212.1, ACZ41521.1, ACZ41316.1